# Thiamine metabolism - Ruminococcus sp. FMB-CY1
KEGG pathway ruc00730
Organism: Ruminococcus sp. FMB-CY1 (Prokaryotes > Bacteria > Clostridia > Ruminococcus)
Genes are placed on KEGG's reference pathway by orthology. The organism may not use every step.
Only part of this genome's gene assignments is listed here.
Class: Metabolism > Metabolism of cofactors and vitamins

[Reactions]
* Adenylyl-[sulfur-carrier protein] => Thiocarboxy-[sulfur-carrier protein]. [Enzyme]-S-sulfanylcysteine + Adenylyl-[sulfur-carrier protein] + Reduced acceptor <=> AMP + Thiocarboxy-[sulfur-carrier protein] + [Enzyme]-cysteine + Acceptor (R07461, EC 2.8.1.4). Catalysed by tRNA uracil 4-sulfurtransferase: thiI (LCN94_08960).
* L-Tyrosine => Iminoglycine. L-Tyrosine + S-Adenosyl-L-methionine + Reduced acceptor <=> Iminoglycine + 4-Cresol + 5'-Deoxyadenosine + L-Methionine + Acceptor (R10246, EC 4.1.99.19). Catalysed by 2-iminoacetate synthase: hydG (LCN94_00745), thiH (LCN94_04945).
* Aminoimidazole ribotide => 4-Amino-2-methyl-5-(phosphooxymethyl)pyrimidine. Aminoimidazole ribotide + S-Adenosyl-L-methionine <=> 4-Amino-2-methyl-5-(phosphooxymethyl)pyrimidine + 5'-Deoxyadenosine + L-Methionine + Formate + CO (R03472, EC 4.1.99.17). Catalysed by phosphomethylpyrimidine synthase: thiC (LCN94_04965).
* 4-Amino-2-methyl-5-(phosphooxymethyl)pyrimidine => 4-Amino-5-hydroxymethyl-2-methylpyrimidine diphosphate. ATP + 4-Amino-2-methyl-5-(phosphooxymethyl)pyrimidine <=> ADP + 4-Amino-5-hydroxymethyl-2-methylpyrimidine diphosphate (R04509, EC 2.7.4.7). Catalysed by hydroxymethylpyrimidine/phosphomethylpyrimidine kinase: thiD (LCN94_04960).
* Thiamin monophosphate => Thiamine. Thiamin monophosphate + H2O <=> Thiamine + Orthophosphate (R02135, EC 3.1.3.100). Catalysed by ribosome biogenesis GTPase / thiamine phosphate phosphatase: rsgA (LCN94_04250).
* 4-Amino-5-hydroxymethyl-2-methylpyrimidine => 4-Amino-2-methyl-5-(phosphooxymethyl)pyrimidine. ATP + 4-Amino-5-hydroxymethyl-2-methylpyrimidine <=> ADP + 4-Amino-2-methyl-5-(phosphooxymethyl)pyrimidine (R03471, EC 2.7.1.49). Catalysed by hydroxymethylpyrimidine/phosphomethylpyrimidine kinase: thiD.
* Thiamin diphosphate => Thiamin monophosphate. Thiamin diphosphate + H2O <=> Thiamin monophosphate + Orthophosphate (R00615, EC 3.6.1.-). Catalysed by ribosome biogenesis GTPase / thiamine phosphate phosphatase: rsgA.
